Leaf359 (apachecolab/GEM-Generation-Pipeline): ROS detoxification
Organism: an organism or community that the file does not name
5 reactions and 9 genes.

reaction | equation | compartment | EC | gene rule | PMID
CAT: Catalase | 2 Hydrogen peroxide -> 2 H_2O + O_2 | cytosol | 1.11.1.21, 1.11.1.6 | WP_056070152.1 | -
CATpp: Catalase  periplasm | 2 Hydrogen peroxide -> 2 H_2O + O_2 | periplasm | - | WP_056070152.1 | -
SPODM: Superoxide dismutase | 2 H+ + 2 Superoxide anion -> Hydrogen peroxide + O_2 | cytosol | 1.15.1.1 | WP_056067599.1 | -
SPODM_1: Superoxide dismutase | 2 H+ + 2 Superoxide anion -> Hydrogen peroxide + O_2 | cytosol | - | WP_056067599.1 | -
THIORDXi: Hydrogen peroxide reductase (thioredoxin) | Hydrogen peroxide + Reduced thioredoxin -> 2 H_2O + Oxidized thioredoxin | cytosol | 1.11.1.15, 1.11.1.16 | WP_056065759.1 or WP_056066513.1 or WP_056066516.1 or WP_056068034.1 or WP_056072021.1 or WP_162239694.1 or (WP_056066513.1 and WP_056066516.1) or (WP_056066516.1 and WP_056068034.1) or (WP_056066516.1 and WP_056072021.1) or (WP_056068034.1 and WP_056070651.1) or (WP_056070651.1 and WP_056072021.1) | -